De Novo Triacylglycerol Biosynthesis TG(24:1(15Z)/22:1(13Z)/18:3(9Z,12Z,15Z)) (PW138955)

Organism: Mus musculus
Category: Metabolic
Propagated by homology from PW024828

Description
A triglyceride (TG, triacylglycerol, TAG, or triacylglyceride) is an ester derived from glycerol and three fatty acids. Triglycerides are the main constituents of body fat in humans and other animals, as well as vegetable fat. They are also present in the blood to enable the bidirectional transference of adipose fat and blood glucose from the liver, and are a major component of human skin oils. (Wikipedia) De novo biosynthesis of triglycerides is also known as the phosphatidic acid pathway, and it is mainly associated with the liver and adipose tissue. All membrane-localized enzymes are coloured dark green in the image. First, dihydroxyacetone phosphate (or glycerone phosphate) from glycolysis is used by the cytosolic enzyme glycerol-3-phosphate dehydrogenase [NAD(+)] to synthesize sn-glycerol 3-phosphate. Second, the mitochondrial outer membrane enzyme glycerol-3-phosphate acyltransferase esterifies an acyl-group to the sn-1 position of sn-glycerol 3-phosphate to form 1-acyl-sn-glycerol 3-phosphate (lysophosphatidic acid or LPA). The next three steps are localized to the endoplasmic reticulum membrane. The enzyme 1-acyl-sn-glycerol-3-phosphate acyltransferase converts LPA into phosphatidic acid (1,2-diacyl-sn-glycerol 3-phosphate) by esterifying an acyl-group to the sn-2 position of the glycerol backbone. Next, magnesium-dependent phosphatidate phosphatase catalyzes the conversion of phosphatidic acid into diacylglycerol. Last, the enzyme diacylglycerol O-acyltransferase synthesizes triacylglycerol from diacylglycerol and a fatty acyl-CoA.

Reactions among these elements
1. Dihydroxyacetone phosphate + NADH => Glycerol 3-phosphate + NAD; catalyst: Glycerol-3-phosphate dehydrogenase [NAD(+)], cytoplasmic (Gpd1)
2. Nervonoyl-CoA + Glycerol 3-phosphate => Coenzyme A + LysoPA(24:1(15Z)/0:0); catalyst: Glycerol-3-phosphate acyltransferase (Gpam)
3. LysoPA(24:1(15Z)/0:0) + Erucoyl-CoA => Coenzyme A + PA(24:1(15Z)/22:1(13Z)); catalyst: 1-Acyl-sn-glycerol-3-phosphate acyltransferase
4. PA(24:1(15Z)/22:1(13Z)) + Water => DG(24:1(15Z)/22:1(13Z)/0:0) + Phosphate; catalyst: Phosphatidate phosphatase
5. DG(24:1(15Z)/22:1(13Z)/0:0) + α-Linolenoyl-CoA => TG(24:1(15Z)/22:1(13Z)/18:3(9Z,12Z,15Z)) + Coenzyme A; catalyst: Diacylglycerol O-acyltransferase

Proteins
Glycerol-3-phosphate dehydrogenase [NAD(+)], cytoplasmic (Gpd1, P13707); Glycerol-3-phosphate dehydrogenase [NAD(+)], cytoplasmic (Gpd1, Q5DTS5); Glycerol-3-phosphate acyltransferase; 1-acyl-sn-glycerol-3-phosphate acyltransferase

Genes in the diagram
Gpam, Agpat1, Lpin1, Dgat1

Metabolites
Coenzyme A; DG(24:1(15Z)/22:1(13Z)/0:0); Dihydroxyacetone phosphate; Erucoyl-CoA; Glycerol 3-phosphate; Hydrogen Ion; LysoPA(24:1(15Z)/0:0); NAD; NADH; Nervonoyl-CoA; PA(24:1(15Z)/22:1(13Z)); Phosphate; TG(24:1(15Z)/22:1(13Z)/18:3(9Z,12Z,15Z)); Water; α-Linolenoyl-CoA